blankName (saracardoso/Metabolic_Models): Amino sugar and nucleotide sugar metabolism
Organism: Homo sapiens
32 reactions and 31 genes.

reaction | equation | compartment | EC | gene rule | PMID
MAR03986 | 2 chitin-component + H2O -> chitobiose | extracellular | - | CHIT1 or CHIA | 17267599 Closed in the default model.
MAR03988 | chitobiose + H2O -> 2 N-acetylglucosamine | lysosome | 3.2.1.52 | HEXB or HEXD or HEXA | 10481922, 2423070, 6219664, 758959
MAR04124 | H+ + UDP-glucuronate -> CO2 + UDP-xylose | endoplasmic reticulum | 4.1.1.35 | UXS1 | 11877387
MAR04494 | ATP + glucosamine -> ADP + glucosamine-6-phosphate + H+ | cytosol | 2.7.1.1 | GCK or HKDC1 or HK1 or HK2 or HK3 | 16906315, 7061426, 7150652, 8717435 Closed in the default model.
MAR04299 | glucosamine-6-phosphate + H2O -> fructose-6-phosphate + H+ + NH3 | cytosol | 3.5.99.6 | GNPDA1 or GNPDA2 | 10481053, 12965206, 14484386, 7577655 Closed in the default model.
MAR04300 | fructose-6-phosphate + glutamine -> glucosamine-6-phosphate + glutamate | cytosol | 2.6.1.16 | GFPT2 or GFPT1 | 10806197, 1247594 Closed in the default model.
MAR04628 | acetyl-CoA + glucosamine-6-phosphate -> CoA + H+ + N-acetylglucosamine-6-phosphate | cytosol | 2.3.1.4 | GNPNAT1 | 10777580, 13428743, 2390284
MAR04629 | H2O + N-acetylglucosamine-6-phosphate -> acetate + glucosamine-6-phosphate | cytosol | 3.5.1.25 | AMDHD2 or CEMP1 | - Closed in the default model.
MAR04631 | N-acetylglucosamine-6-phosphate -> N-acetylglucosamine-1-phosphate | cytosol | 5.4.2.3 | PGM3 | 11004509, 1149741
MAR04158 | H+ + N-acetylglucosamine-1-phosphate + UTP -> PPi + UDP-N-acetylglucosamine | cytosol | 2.7.7.23 | UAP1 or UAP1L1 | 6303311
MAR04526 | H2O + UDP-N-acetylglucosamine -> H+ + N-acetyl-D-mannosamine + UDP | cytosol | 5.1.3.14 | GNE | 10431835, 15748884, 3740419, 4337336, 5063602, 5417402, 9305887, 9305888 Closed in the default model.
MAR04527 | N-acetyl-D-mannosamine <-> N-acetylglucosamine | cytosol | 5.1.3.8 | RENBP | 10502668, 11098137, 3977862, 3995085, 6303311, 9990133
MAR04524 | ATP + N-acetylglucosamine -> ADP + H+ + N-acetylglucosamine-6-phosphate | cytosol | 2.7.1.59 | NAGK | 10824116, 9523722
MAR04528 | ATP + N-acetyl-D-mannosamine -> ADP + H+ + N-acetylmannosamine-6-phosphate | cytosol | 2.7.1.60 | GNE | 10431835, 6303311
MAR04529 | H2O + N-acetylmannosamine-6-phosphate + PEP -> N-acetylneuraminate-9-phosphate + Pi | cytosol | 2.5.1.56, 2.5.1.57 | NANS | 10749855, 11886839, 3977862, 6093772
MAR04530 | H2O + N-acetylneuraminate-9-phosphate -> N-acetylneuraminate + Pi | cytosol | 3.1.3.29 | NANP | 16237198, 6093772, 6651781
MAR04531 | H+ + N-acetylneuraminate + NADH + O2 -> H2O + NAD+ + neungc | cytosol | 1.14.18.2 | - | 11522391, 12192086 Closed in the default model.
MAR08373 | N-acetyl-D-mannosamine + pyruvate <-> N-acetylneuraminate | cytosol | - | NPL | -
MAR08377 | CTP + N-acetylneuraminate -> CMP-N-acetylneuraminate + PPi | cytosol | 2.7.7.43 | CMAS | -
MAR04525 | H2O + UDP-N-acetylglucosamine -> H+ + N-acetyl-D-mannosamine + UDP | endoplasmic reticulum | 5.1.3.14 | GNE | 10431835, 15748884, 3740419, 4337336, 5063602, 5417402, 9305887, 9305888 Closed in the default model.
MAR04532 | CMP-neuNGc + PPi -> CTP + neungc | cytosol | 2.7.7.43 | CMAS | 1577759, 422125, 4288894, 4803836, 9689047 Closed in the default model.
MAR04533 | CMP-neuNGc + H2O + NAD+ -> CMP-N-acetylneuraminate + H+ + NADH + O2 | cytosol | 1.14.18.2 | - | 11211935, 2249689, 8112313 Closed in the default model.
MAR04534 | CMP-neuNGc + H2O + NADP+ -> CMP-N-acetylneuraminate + H+ + NADPH + O2 | cytosol | 1.14.18.2 | - | 10052592, 1964451, 2249689 Closed in the default model.
MAR04536 | CMP-N-acetylneuraminate + PPi -> CTP + N-acetylneuraminate | nucleus | 2.7.7.43 | CMAS | 6084482, 9689047 Closed in the default model.
MAR08366 | ATP + N-acetylgalactosamine -> ADP + H+ + N-acetylgalactosamine-1-phosphate | cytosol | - | - | -
MAR08368 | H+ + N-acetylgalactosamine-1-phosphate + UTP -> PPi + UDP-N-acetyl-D-galactosamine | cytosol | - | - | -
MAR04159 | UDP-N-acetyl-D-galactosamine -> UDP-N-acetylglucosamine | cytosol | 5.1.3.7 | GALE | 11841944, 2820646, 656081 Closed in the default model.
MAR08367 | ITP + N-acetylgalactosamine -> H+ + IDP + N-acetylgalactosamine-1-phosphate | cytosol | - | - | - Closed in the default model.
MAR08371 | H2O + mannose-6-phosphate + PEP -> 3-deoxy-D-glycero-D-galacto-2-nonulosonic acid-9-phosphate + Pi | cytosol | - | NANS | -
MAR08372 | 3-deoxy-D-glycero-D-galacto-2-nonulosonic acid-9-phosphate + H2O -> 3-deoxy-D-glycero-D-galacto-2-nonulosonic acid + Pi | cytosol | - | - | -
MAR08375 | chitin-component + H2O -> N-acetylglucosamine | cytosol | 3.2.1.14 | MANSC1 or CHI3L1 or CHIT1 or CHIA | - Closed in the default model.
MAR08376 | chitin-component + H2O -> N-acetylglucosamine | extracellular | 3.2.1.14 | CHIA | - Closed in the default model.

Genes: CHIT1, CHIA, HEXB, HEXD, HEXA, UXS1, UAP1, UAP1L1, GALE, GNPDA1, GNPDA2, GFPT2, GFPT1, GCK, HKDC1, HK1, HK2, HK3, NAGK, GNE, RENBP, NANS, NANP, CMAS, GNPNAT1, AMDHD2, CEMP1, PGM3, NPL, MANSC1, CHI3L1